A KEGG organism pathway
Organism: Mycolicibacter virginiensis (Prokaryotes > Bacteria > Actinomycetota > Mycolicibacter)
The steps and any description are KEGG's general ones. This genome's genes are matched to them by orthology.

## Reaction sequence 1
Step 1: Acetyl-[acyl-carrier protein] + Malonyl-[acyl-carrier protein] => Acetoacetyl-[acp]. Acetyl-[acyl-carrier protein] + Malonyl-[acyl-carrier protein] <=> Acetoacetyl-[acp] + CO2 + Acyl-carrier protein (R04355, EC 2.3.1.-). Catalysed by fatty acid synthase, bacteria type: MJO54_07490.
Step 2: Acetoacetyl-[acp] => (3R)-3-Hydroxybutanoyl-[acyl-carrier protein]. (3R)-3-Hydroxybutanoyl-[acyl-carrier protein] + NADP+ <=> Acetoacetyl-[acp] + NADPH + H+ (R04533, EC 1.1.1.100, 2.3.1.-). Catalysed by 3-oxoacyl-[acyl-carrier protein] reductase: MJO54_01140, MJO54_04065, fabG (MJO54_10860), MJO54_19255, MJO54_20235, MJO54_20855, MJO54_23135; fatty acid synthase, bacteria type: MJO54_07490.
Step 3: (3R)-3-Hydroxybutanoyl-[acyl-carrier protein] => But-2-enoyl-[acyl-carrier protein]. (3R)-3-Hydroxybutanoyl-[acyl-carrier protein] <=> But-2-enoyl-[acyl-carrier protein] + H2O (R04428, EC 2.3.1.-). Catalysed by fatty acid synthase, bacteria type: MJO54_07490.
Step 4: But-2-enoyl-[acyl-carrier protein] => Butyryl-[acp]. Butyryl-[acp] + NAD+ <=> But-2-enoyl-[acyl-carrier protein] + NADH + H+ (R04429, EC 1.3.1.9, 2.3.1.-). Catalysed by enoyl-[acyl-carrier protein] reductase II: MJO54_11605; fatty acid synthase, bacteria type: MJO54_07490.
Step 5: Butyryl-[acp] + Malonyl-[acyl-carrier protein] => 3-Oxohexanoyl-[acp]. Butyryl-[acp] + Malonyl-[acyl-carrier protein] <=> 3-Oxohexanoyl-[acp] + CO2 + Acyl-carrier protein (R04952, EC 2.3.1.-). Catalysed by fatty acid synthase, bacteria type: MJO54_07490.
Step 6: 3-Oxohexanoyl-[acp] => (3R)-3-Hydroxyhexanoyl-[acyl-carrier protein]. (3R)-3-Hydroxyhexanoyl-[acyl-carrier protein] + NADP+ <=> 3-Oxohexanoyl-[acp] + NADPH + H+ (R04953, EC 1.1.1.100, 2.3.1.-). Catalysed by 3-oxoacyl-[acyl-carrier protein] reductase: MJO54_01140, MJO54_04065, fabG, MJO54_19255, MJO54_20235, MJO54_20855, MJO54_23135; fatty acid synthase, bacteria type: MJO54_07490.
Step 7: (3R)-3-Hydroxyhexanoyl-[acyl-carrier protein] => trans-Hex-2-enoyl-[acp]. (3R)-3-Hydroxyhexanoyl-[acyl-carrier protein] <=> trans-Hex-2-enoyl-[acp] + H2O (R04954, EC 2.3.1.-). Catalysed by fatty acid synthase, bacteria type: MJO54_07490.
Step 8: trans-Hex-2-enoyl-[acp] => Hexanoyl-[acp]. Hexanoyl-[acp] + NAD+ <=> trans-Hex-2-enoyl-[acp] + NADH + H+ (R04955, EC 1.3.1.9, 2.3.1.-). Catalysed by enoyl-[acyl-carrier protein] reductase II: MJO54_11605; fatty acid synthase, bacteria type: MJO54_07490.
Step 9: Hexanoyl-[acp] + Malonyl-[acyl-carrier protein] => 3-Oxooctanoyl-[acp]. Hexanoyl-[acp] + Malonyl-[acyl-carrier protein] <=> 3-Oxooctanoyl-[acp] + CO2 + Acyl-carrier protein (R04957, EC 2.3.1.-). Catalysed by fatty acid synthase, bacteria type: MJO54_07490.
Step 10: 3-Oxooctanoyl-[acp] => (3R)-3-Hydroxyoctanoyl-[acyl-carrier protein]. (3R)-3-Hydroxyoctanoyl-[acyl-carrier protein] + NADP+ <=> 3-Oxooctanoyl-[acp] + NADPH + H+ (R04536, EC 1.1.1.100, 2.3.1.-). Catalysed by 3-oxoacyl-[acyl-carrier protein] reductase: MJO54_01140, MJO54_04065, fabG, MJO54_19255, MJO54_20235, MJO54_20855, MJO54_23135; fatty acid synthase, bacteria type: MJO54_07490.
Step 11: (3R)-3-Hydroxyoctanoyl-[acyl-carrier protein] => trans-Oct-2-enoyl-[acp]. (3R)-3-Hydroxyoctanoyl-[acyl-carrier protein] <=> trans-Oct-2-enoyl-[acp] + H2O (R04537, EC 2.3.1.-). Catalysed by fatty acid synthase, bacteria type: MJO54_07490.
Step 12: trans-Oct-2-enoyl-[acp] => Octanoyl-[acp]. Octanoyl-[acp] + NAD+ <=> trans-Oct-2-enoyl-[acp] + NADH + H+ (R04958, EC 1.3.1.9, 2.3.1.-). Catalysed by enoyl-[acyl-carrier protein] reductase II: MJO54_11605; fatty acid synthase, bacteria type: MJO54_07490.
Step 13: Octanoyl-[acp] + Malonyl-[acyl-carrier protein] => 3-Oxodecanoyl-[acp]. Octanoyl-[acp] + Malonyl-[acyl-carrier protein] <=> 3-Oxodecanoyl-[acp] + CO2 + Acyl-carrier protein (R04960, EC 2.3.1.-). Catalysed by fatty acid synthase, bacteria type: MJO54_07490.
Step 14: 3-Oxodecanoyl-[acp] => (3R)-3-Hydroxydecanoyl-[acyl-carrier protein]. (3R)-3-Hydroxydecanoyl-[acyl-carrier protein] + NADP+ <=> 3-Oxodecanoyl-[acp] + NADPH (R04534, EC 1.1.1.100, 2.3.1.-). Catalysed by 3-oxoacyl-[acyl-carrier protein] reductase: MJO54_01140, MJO54_04065, fabG, MJO54_19255, MJO54_20235, MJO54_20855, MJO54_23135; fatty acid synthase, bacteria type: MJO54_07490.
Step 15: (3R)-3-Hydroxydecanoyl-[acyl-carrier protein] => trans-Dec-2-enoyl-[acp]. (3R)-3-Hydroxydecanoyl-[acyl-carrier protein] <=> trans-Dec-2-enoyl-[acp] + H2O (R04535, EC 2.3.1.-). Catalysed by fatty acid synthase, bacteria type: MJO54_07490.
Step 16: trans-Dec-2-enoyl-[acp] => Decanoyl-[acp]. Decanoyl-[acp] + NAD+ <=> trans-Dec-2-enoyl-[acp] + NADH + H+ (R04961, EC 1.3.1.9, 2.3.1.-). Catalysed by enoyl-[acyl-carrier protein] reductase II: MJO54_11605; fatty acid synthase, bacteria type: MJO54_07490.
Step 17: Decanoyl-[acp] + Malonyl-[acyl-carrier protein] => 3-Oxododecanoyl-[acp]. Decanoyl-[acp] + Malonyl-[acyl-carrier protein] <=> 3-Oxododecanoyl-[acp] + CO2 + Acyl-carrier protein (R04963, EC 2.3.1.-). Catalysed by fatty acid synthase, bacteria type: MJO54_07490.
Step 18: 3-Oxododecanoyl-[acp] => (3R)-3-Hydroxydodecanoyl-[acyl-carrier protein]. (3R)-3-Hydroxydodecanoyl-[acyl-carrier protein] + NADP+ <=> 3-Oxododecanoyl-[acp] + NADPH + H+ (R04964, EC 1.1.1.100, 2.3.1.-). Catalysed by 3-oxoacyl-[acyl-carrier protein] reductase: MJO54_01140, MJO54_04065, fabG, MJO54_19255, MJO54_20235, MJO54_20855, MJO54_23135; fatty acid synthase, bacteria type: MJO54_07490.
Step 19: (3R)-3-Hydroxydodecanoyl-[acyl-carrier protein] => trans-Dodec-2-enoyl-[acp]. (3R)-3-Hydroxydodecanoyl-[acyl-carrier protein] <=> trans-Dodec-2-enoyl-[acp] + H2O (R04965, EC 2.3.1.-). Catalysed by fatty acid synthase, bacteria type: MJO54_07490.
Step 20: trans-Dodec-2-enoyl-[acp] => Dodecanoyl-[acyl-carrier protein]. Dodecanoyl-[acyl-carrier protein] + NAD+ <=> trans-Dodec-2-enoyl-[acp] + NADH + H+ (R04724, EC 1.3.1.9, 2.3.1.-). Catalysed by enoyl-[acyl-carrier protein] reductase II: MJO54_11605; fatty acid synthase, bacteria type: MJO54_07490.
Step 21: Dodecanoyl-[acyl-carrier protein] + Malonyl-[acyl-carrier protein] => 3-Oxotetradecanoyl-[acp]. Dodecanoyl-[acyl-carrier protein] + Malonyl-[acyl-carrier protein] <=> 3-Oxotetradecanoyl-[acp] + CO2 + Acyl-carrier protein (R04726, EC 2.3.1.-). Catalysed by fatty acid synthase, bacteria type: MJO54_07490.
Step 22: 3-Oxotetradecanoyl-[acp] => (3R)-3-Hydroxytetradecanoyl-[acyl-carrier protein]. (3R)-3-Hydroxytetradecanoyl-[acyl-carrier protein] + NADP+ <=> 3-Oxotetradecanoyl-[acp] + NADPH + H+ (R04566, EC 1.1.1.100, 2.3.1.-). Catalysed by 3-oxoacyl-[acyl-carrier protein] reductase: MJO54_01140, MJO54_04065, fabG, MJO54_19255, MJO54_20235, MJO54_20855, MJO54_23135; fatty acid synthase, bacteria type: MJO54_07490.
Step 23: (3R)-3-Hydroxytetradecanoyl-[acyl-carrier protein] => trans-Tetradec-2-enoyl-[acp]. (3R)-3-Hydroxytetradecanoyl-[acyl-carrier protein] <=> trans-Tetradec-2-enoyl-[acp] + H2O (R04568, EC 2.3.1.-). Catalysed by fatty acid synthase, bacteria type: MJO54_07490.
Step 24: trans-Tetradec-2-enoyl-[acp] => Tetradecanoyl-[acp]. Tetradecanoyl-[acp] + NAD+ <=> trans-Tetradec-2-enoyl-[acp] + NADH + H+ (R04966, EC 1.3.1.9, 2.3.1.-). Catalysed by enoyl-[acyl-carrier protein] reductase II: MJO54_11605; fatty acid synthase, bacteria type: MJO54_07490.
Step 25: Tetradecanoyl-[acp] + Malonyl-[acyl-carrier protein] => 3-Oxohexadecanoyl-[acp]. Tetradecanoyl-[acp] + Malonyl-[acyl-carrier protein] <=> 3-Oxohexadecanoyl-[acp] + CO2 + Acyl-carrier protein (R04968, EC 2.3.1.-). Catalysed by fatty acid synthase, bacteria type: MJO54_07490.
Step 26: 3-Oxohexadecanoyl-[acp] => (3R)-3-Hydroxypalmitoyl-[acyl-carrier protein]. (3R)-3-Hydroxypalmitoyl-[acyl-carrier protein] + NADP+ <=> 3-Oxohexadecanoyl-[acp] + NADPH + H+ (R04543, EC 1.1.1.100, 2.3.1.-). Catalysed by 3-oxoacyl-[acyl-carrier protein] reductase: MJO54_01140, MJO54_04065, fabG, MJO54_19255, MJO54_20235, MJO54_20855, MJO54_23135; fatty acid synthase, bacteria type: MJO54_07490.
Step 27: (3R)-3-Hydroxypalmitoyl-[acyl-carrier protein] => trans-Hexadec-2-enoyl-[acp]. (3R)-3-Hydroxypalmitoyl-[acyl-carrier protein] <=> trans-Hexadec-2-enoyl-[acp] + H2O (R04544, EC 2.3.1.-). Catalysed by fatty acid synthase, bacteria type: MJO54_07490.
Step 28: trans-Hexadec-2-enoyl-[acp] => Hexadecanoyl-[acp]. Hexadecanoyl-[acp] + NAD+ <=> trans-Hexadec-2-enoyl-[acp] + NADH + H+ (R04969, EC 1.3.1.9, 2.3.1.-). Catalysed by enoyl-[acyl-carrier protein] reductase II: MJO54_11605; fatty acid synthase, bacteria type: MJO54_07490.

## Reaction sequence 2 (genes listed for only part of it)
Step 1: Palmitoyl-CoA => trans-Hexadec-2-enoyl-CoA. Palmitoyl-CoA + FAD <=> trans-Hexadec-2-enoyl-CoA + FADH2 (R01279, EC 1.3.3.6, 1.3.8.7, 1.3.8.8). Catalysed by acyl-CoA oxidase: MJO54_08750; acyl-CoA dehydrogenase: MJO54_01275, MJO54_03910, MJO54_04060, MJO54_04085, MJO54_04855, MJO54_05250, MJO54_06300, MJO54_14385, MJO54_16290, MJO54_16330, MJO54_23180; long-chain-acyl-CoA dehydrogenase: MJO54_10010, MJO54_14105.
Step 2: trans-Hexadec-2-enoyl-CoA <=> (S)-3-Hydroxyhexadecanoyl-CoA. (S)-3-Hydroxyhexadecanoyl-CoA <=> trans-Hexadec-2-enoyl-CoA + H2O (R04738, EC 4.2.1.17). Catalysed by enoyl-CoA hydratase: MJO54_05830, MJO54_07775, MJO54_12555, MJO54_15855; 3-hydroxyacyl-CoA dehydrogenase / enoyl-CoA hydratase / 3-hydroxybutyryl-CoA epimerase: MJO54_04250.
Step 3: (S)-3-Hydroxyhexadecanoyl-CoA <=> 3-Oxopalmitoyl-CoA. (S)-3-Hydroxyhexadecanoyl-CoA + NAD+ <=> 3-Oxopalmitoyl-CoA + NADH + H+ (R04737, EC 1.1.1.35). Catalysed by 3-hydroxyacyl-CoA dehydrogenase / enoyl-CoA hydratase / 3-hydroxybutyryl-CoA epimerase: MJO54_04250.
Step 4: 3-Oxopalmitoyl-CoA <=> Tetradecanoyl-CoA + Acetyl-CoA. Tetradecanoyl-CoA + Acetyl-CoA <=> CoA + 3-Oxopalmitoyl-CoA (R03991, EC 2.3.1.16). Catalysed by acetyl-CoA acyltransferase: MJO54_04080, MJO54_06370, MJO54_14545.
Step 5: Tetradecanoyl-CoA => trans-Tetradec-2-enoyl-CoA. Tetradecanoyl-CoA + FAD <=> trans-Tetradec-2-enoyl-CoA + FADH2 (R03990, EC 1.3.3.6, 1.3.8.7, 1.3.8.8). Catalysed by acyl-CoA oxidase: MJO54_08750; acyl-CoA dehydrogenase: MJO54_01275, MJO54_03910, MJO54_04060, MJO54_04085, MJO54_04855, MJO54_05250, MJO54_06300, MJO54_14385, MJO54_16290, MJO54_16330, MJO54_23180; long-chain-acyl-CoA dehydrogenase: MJO54_10010, MJO54_14105.
Step 6: trans-Tetradec-2-enoyl-CoA <=> (S)-3-Hydroxytetradecanoyl-CoA. (S)-3-Hydroxytetradecanoyl-CoA <=> trans-Tetradec-2-enoyl-CoA + H2O (R04740, EC 4.2.1.17). Catalysed by enoyl-CoA hydratase: MJO54_05830, MJO54_07775, MJO54_12555, MJO54_15855; 3-hydroxyacyl-CoA dehydrogenase / enoyl-CoA hydratase / 3-hydroxybutyryl-CoA epimerase: MJO54_04250.
Step 7: (S)-3-Hydroxytetradecanoyl-CoA <=> 3-Oxotetradecanoyl-CoA. (S)-3-Hydroxytetradecanoyl-CoA + NAD+ <=> 3-Oxotetradecanoyl-CoA + NADH (R04739, EC 1.1.1.35). Catalysed by 3-hydroxyacyl-CoA dehydrogenase / enoyl-CoA hydratase / 3-hydroxybutyryl-CoA epimerase: MJO54_04250.
Step 8: 3-Oxotetradecanoyl-CoA <=> Lauroyl-CoA + Acetyl-CoA. Lauroyl-CoA + Acetyl-CoA <=> CoA + 3-Oxotetradecanoyl-CoA (R03858, EC 2.3.1.16). Catalysed by acetyl-CoA acyltransferase: MJO54_04080, MJO54_06370, MJO54_14545.
Step 9: Lauroyl-CoA => 2-trans-Dodecenoyl-CoA. Lauroyl-CoA + FAD <=> 2-trans-Dodecenoyl-CoA + FADH2 (R03857, EC 1.3.3.6, 1.3.8.7, 1.3.8.8). Catalysed by acyl-CoA oxidase: MJO54_08750; acyl-CoA dehydrogenase: MJO54_01275, MJO54_03910, MJO54_04060, MJO54_04085, MJO54_04855, MJO54_05250, MJO54_06300, MJO54_14385, MJO54_16290, MJO54_16330, MJO54_23180; long-chain-acyl-CoA dehydrogenase: MJO54_10010, MJO54_14105.
Step 10: 2-trans-Dodecenoyl-CoA <=> (S)-3-Hydroxydodecanoyl-CoA. (S)-3-Hydroxydodecanoyl-CoA <=> 2-trans-Dodecenoyl-CoA + H2O (R04170, EC 4.2.1.17). Catalysed by enoyl-CoA hydratase: MJO54_05830, MJO54_07775, MJO54_12555, MJO54_15855; 3-hydroxyacyl-CoA dehydrogenase / enoyl-CoA hydratase / 3-hydroxybutyryl-CoA epimerase: MJO54_04250.
Step 11: (S)-3-Hydroxydodecanoyl-CoA <=> 3-Oxododecanoyl-CoA. (S)-3-Hydroxydodecanoyl-CoA + NAD+ <=> 3-Oxododecanoyl-CoA + NADH + H+ (R04741, EC 1.1.1.35). Catalysed by 3-hydroxyacyl-CoA dehydrogenase / enoyl-CoA hydratase / 3-hydroxybutyryl-CoA epimerase: MJO54_04250.
Step 12: 3-Oxododecanoyl-CoA <=> Decanoyl-CoA + Acetyl-CoA. Decanoyl-CoA + Acetyl-CoA <=> CoA + 3-Oxododecanoyl-CoA (R04742, EC 2.3.1.16). Catalysed by acetyl-CoA acyltransferase: MJO54_04080, MJO54_06370, MJO54_14545.
Step 13: Decanoyl-CoA => trans-Dec-2-enoyl-CoA. Decanoyl-CoA + FAD <=> trans-Dec-2-enoyl-CoA + FADH2 (R04754, EC 1.3.3.6, 1.3.8.7, 1.3.8.8). Catalysed by acyl-CoA oxidase: MJO54_08750; acyl-CoA dehydrogenase: MJO54_01275, MJO54_03910, MJO54_04060, MJO54_04085, MJO54_04855, MJO54_05250, MJO54_06300, MJO54_14385, MJO54_16290, MJO54_16330, MJO54_23180; long-chain-acyl-CoA dehydrogenase: MJO54_10010, MJO54_14105.
Step 14: trans-Dec-2-enoyl-CoA <=> (S)-Hydroxydecanoyl-CoA. (S)-Hydroxydecanoyl-CoA <=> trans-Dec-2-enoyl-CoA + H2O (R04744, EC 4.2.1.17). Catalysed by enoyl-CoA hydratase: MJO54_05830, MJO54_07775, MJO54_12555, MJO54_15855; 3-hydroxyacyl-CoA dehydrogenase / enoyl-CoA hydratase / 3-hydroxybutyryl-CoA epimerase: MJO54_04250.
Step 15: (S)-Hydroxydecanoyl-CoA <=> 3-Oxodecanoyl-CoA. Reaction R04743. No gene is listed for this step.
Step 16: 3-Oxodecanoyl-CoA <=> Octanoyl-CoA + Acetyl-CoA. Octanoyl-CoA + Acetyl-CoA <=> CoA + 3-Oxodecanoyl-CoA (R03778, EC 2.3.1.16). Catalysed by acetyl-CoA acyltransferase: MJO54_04080, MJO54_06370, MJO54_14545.
Step 17: Octanoyl-CoA => trans-Oct-2-enoyl-CoA. Octanoyl-CoA + FAD <=> trans-Oct-2-enoyl-CoA + FADH2 (R03777, EC 1.3.3.6, 1.3.8.7, 1.3.8.8). Catalysed by acyl-CoA oxidase: MJO54_08750; acyl-CoA dehydrogenase: MJO54_01275, MJO54_03910, MJO54_04060, MJO54_04085, MJO54_04855, MJO54_05250, MJO54_06300, MJO54_14385, MJO54_16290, MJO54_16330, MJO54_23180; long-chain-acyl-CoA dehydrogenase: MJO54_10010, MJO54_14105.
Step 18: trans-Oct-2-enoyl-CoA <=> (S)-3-Hydroxyoctanoyl-CoA. (S)-3-Hydroxyoctanoyl-CoA <=> trans-Oct-2-enoyl-CoA + H2O (R04746, EC 4.2.1.17). Catalysed by enoyl-CoA hydratase: MJO54_05830, MJO54_07775, MJO54_12555, MJO54_15855; 3-hydroxyacyl-CoA dehydrogenase / enoyl-CoA hydratase / 3-hydroxybutyryl-CoA epimerase: MJO54_04250.
Step 19: (S)-3-Hydroxyoctanoyl-CoA <=> 3-Oxooctanoyl-CoA. (S)-3-Hydroxyoctanoyl-CoA + NAD+ <=> 3-Oxooctanoyl-CoA + NADH + H+ (R04745, EC 1.1.1.35). Catalysed by 3-hydroxyacyl-CoA dehydrogenase / enoyl-CoA hydratase / 3-hydroxybutyryl-CoA epimerase: MJO54_04250.
Step 20: 3-Oxooctanoyl-CoA <=> Hexanoyl-CoA + Acetyl-CoA. Hexanoyl-CoA + Acetyl-CoA <=> CoA + 3-Oxooctanoyl-CoA (R04747, EC 2.3.1.16). Catalysed by acetyl-CoA acyltransferase: MJO54_04080, MJO54_06370, MJO54_14545.
Step 21: Hexanoyl-CoA => trans-Hex-2-enoyl-CoA. Hexanoyl-CoA + FAD <=> trans-Hex-2-enoyl-CoA + FADH2 (R04751, EC 1.3.3.6, 1.3.8.7, 1.3.8.8). Catalysed by acyl-CoA oxidase: MJO54_08750; acyl-CoA dehydrogenase: MJO54_01275, MJO54_03910, MJO54_04060, MJO54_04085, MJO54_04855, MJO54_05250, MJO54_06300, MJO54_14385, MJO54_16290, MJO54_16330, MJO54_23180; long-chain-acyl-CoA dehydrogenase: MJO54_10010, MJO54_14105.
Step 22: trans-Hex-2-enoyl-CoA <=> (S)-Hydroxyhexanoyl-CoA. (S)-Hydroxyhexanoyl-CoA <=> trans-Hex-2-enoyl-CoA + H2O (R04749, EC 4.2.1.17). Catalysed by enoyl-CoA hydratase: MJO54_05830, MJO54_07775, MJO54_12555, MJO54_15855; 3-hydroxyacyl-CoA dehydrogenase / enoyl-CoA hydratase / 3-hydroxybutyryl-CoA epimerase: MJO54_04250.
Step 23: (S)-Hydroxyhexanoyl-CoA <=> 3-Oxohexanoyl-CoA. (S)-Hydroxyhexanoyl-CoA + NAD+ <=> 3-Oxohexanoyl-CoA + NADH + H+ (R04748, EC 1.1.1.35). Catalysed by 3-hydroxyacyl-CoA dehydrogenase / enoyl-CoA hydratase / 3-hydroxybutyryl-CoA epimerase: MJO54_04250.
Step 24: 3-Oxohexanoyl-CoA <=> Butanoyl-CoA + Acetyl-CoA. Acetyl-CoA + Butanoyl-CoA <=> CoA + 3-Oxohexanoyl-CoA (R01177, EC 2.3.1.16, 2.3.1.9). Catalysed by acetyl-CoA C-acetyltransferase: MJO54_01145, MJO54_04245, MJO54_05055, MJO54_05850, MJO54_07340, MJO54_10865, MJO54_11195, MJO54_19270, MJO54_20625, MJO54_20760, MJO54_20845; acetyl-CoA acyltransferase: MJO54_04080, MJO54_06370, MJO54_14545.
Step 25: Butanoyl-CoA <=> Crotonoyl-CoA. Butanoyl-CoA + FAD <=> FADH2 + Crotonoyl-CoA (R01175, EC 1.3.3.6, 1.3.8.7). Catalysed by acyl-CoA oxidase: MJO54_08750; acyl-CoA dehydrogenase: MJO54_01275, MJO54_03910, MJO54_04060, MJO54_04085, MJO54_04855, MJO54_05250, MJO54_06300, MJO54_14385, MJO54_16290, MJO54_16330, MJO54_23180.
Step 26: Crotonoyl-CoA <=> (S)-3-Hydroxybutanoyl-CoA. (S)-3-Hydroxybutanoyl-CoA <=> Crotonoyl-CoA + H2O (R03026, EC 4.2.1.17). Catalysed by enoyl-CoA hydratase: MJO54_05830, MJO54_07775, MJO54_12555, MJO54_15855; 3-hydroxyacyl-CoA dehydrogenase / enoyl-CoA hydratase / 3-hydroxybutyryl-CoA epimerase: MJO54_04250.
Step 27: (S)-3-Hydroxybutanoyl-CoA <=> Acetoacetyl-CoA. (S)-3-Hydroxybutanoyl-CoA + NAD+ <=> Acetoacetyl-CoA + NADH + H+ (R01975, EC 1.1.1.35). Catalysed by 3-hydroxyacyl-CoA dehydrogenase / enoyl-CoA hydratase / 3-hydroxybutyryl-CoA epimerase: MJO54_04250.
Step 28: Acetoacetyl-CoA <=> Acetyl-CoA. 2 Acetyl-CoA <=> CoA + Acetoacetyl-CoA (R00238, EC 2.3.1.16, 2.3.1.9). Catalysed by acetyl-CoA C-acetyltransferase: MJO54_01145, MJO54_04245, MJO54_05055, MJO54_05850, MJO54_07340, MJO54_10865, MJO54_11195, MJO54_19270, MJO54_20625, MJO54_20760, MJO54_20845; acetyl-CoA acyltransferase: MJO54_04080, MJO54_06370, MJO54_14545.

## Reaction sequence 3
Step 1: Acetyl-CoA => Malonyl-CoA. ATP + Acetyl-CoA + HCO3- <=> ADP + Orthophosphate + Malonyl-CoA (R00742, EC 6.4.1.2). Catalysed by acetyl-CoA carboxylase biotin carboxyl carrier protein: MJO54_16725; acetyl-CoA/propionyl-CoA/long-chain acyl-CoA carboxylase, biotin carboxylase, biotin carboxyl carrier protein: MJO54_17230; acetyl-CoA/propionyl-CoA carboxylase carboxyl transferase subunit: MJO54_09160.
Step 2: Malonyl-CoA => Malonyl-[acyl-carrier protein]. Malonyl-CoA + Acyl-carrier protein <=> CoA + Malonyl-[acyl-carrier protein] (R01626, EC 2.3.1.39, 2.3.1.-). Catalysed by [acyl-carrier-protein] S-malonyltransferase: MJO54_09180; fatty acid synthase, bacteria type: MJO54_07490.
Step 3: From the substrate of step 1: Acetyl-CoA => Acetyl-[acyl-carrier protein]. Acetyl-CoA + Acyl-carrier protein <=> CoA + Acetyl-[acyl-carrier protein] (R01624, EC 2.3.1.-). Catalysed by fatty acid synthase, bacteria type: MJO54_07490.
Step 4: Acetyl-[acyl-carrier protein] + Malonyl-[acyl-carrier protein] => Acetoacetyl-[acp]. Reaction R04355 (MJO54_07490), as in step 1 of reaction sequence 1.
Alternative to steps 3-4: Acetyl-CoA + Malonyl-[acyl-carrier protein] => Acetoacetyl-[acp]. Acetyl-CoA + Malonyl-[acyl-carrier protein] <=> Acetoacetyl-[acp] + CoA + CO2 (R10707, EC 2.3.1.180). Catalysed by 3-oxoacyl-[acyl-carrier-protein] synthase III: MJO54_03440.

## Further reactions
(6Z,9Z,12Z,15Z,18Z,21Z)-Tetracosahexaenoyl-CoA => (2E,6Z,9Z,12Z,15Z,18Z,21Z)-Tetracosaheptaenoyl-CoA. (6Z,9Z,12Z,15Z,18Z,21Z)-Tetracosahexaenoyl-CoA + Oxygen <=> (2E,6Z,9Z,12Z,15Z,18Z,21Z)-Tetracosaheptaenoyl-CoA + Hydrogen peroxide (R07934, EC 1.3.3.6). Catalysed by acyl-CoA oxidase: MJO54_08750.
(6Z,9Z,12Z,15Z,18Z)-Tetracosapentaenoyl-CoA => (2E,6Z,9Z,12Z,15Z,18Z)-Tetracosahexaenoyl-CoA. (6Z,9Z,12Z,15Z,18Z)-Tetracosapentaenoyl-CoA + Oxygen <=> (2E,6Z,9Z,12Z,15Z,18Z)-Tetracosahexaenoyl-CoA + Hydrogen peroxide (R07950, EC 1.3.3.6). Catalysed by acyl-CoA oxidase: MJO54_08750.
Hexadecanoic acid => Palmitoyl-CoA. ATP + Hexadecanoic acid + CoA <=> AMP + Palmitoyl-CoA + Diphosphate (R01280, EC 6.2.1.3). Catalysed by long-chain-fatty-acid---CoA ligase: MJO54_09640, MJO54_20605.
Hexadecanoyl-[acp] => 3-Oxostearoyl-[acp]. Hexadecanoyl-[acp] + Malonyl-[acyl-carrier protein] <=> 3-Oxostearoyl-[acp] + Acyl-carrier protein + CO2 (R07762, EC 2.3.1.-). Catalysed by fatty acid synthase, bacteria type: MJO54_07490.
3-Oxostearoyl-[acp] => (3R)-3-Hydroxyoctadecanoyl-[acyl-carrier protein]. 3-Oxostearoyl-[acp] + NADPH + H+ <=> (3R)-3-Hydroxyoctadecanoyl-[acyl-carrier protein] + NADP+ (R07763, EC 1.1.1.100, 2.3.1.-). Catalysed by 3-oxoacyl-[acyl-carrier protein] reductase: MJO54_01140, MJO54_04065, fabG, MJO54_19255, MJO54_20235, MJO54_20855, MJO54_23135; fatty acid synthase, bacteria type: MJO54_07490.
(3R)-3-Hydroxyoctadecanoyl-[acyl-carrier protein] => (2E)-Octadecenoyl-[acp]. (3R)-3-Hydroxyoctadecanoyl-[acyl-carrier protein] <=> (2E)-Octadecenoyl-[acp] + H2O (R07764, EC 2.3.1.-). Catalysed by fatty acid synthase, bacteria type: MJO54_07490.
(2E)-Octadecenoyl-[acp] => Octadecanoyl-[acyl-carrier protein]. (2E)-Octadecenoyl-[acp] + NADH + H+ <=> Octadecanoyl-[acyl-carrier protein] + NAD+ (R07765, EC 1.3.1.9, 2.3.1.-). Catalysed by enoyl-[acyl-carrier protein] reductase II: MJO54_11605; fatty acid synthase, bacteria type: MJO54_07490.
Links Octadecanoyl-[acyl-carrier protein] and Oleoyl-[acyl-carrier protein]. Octadecanoyl-[acyl-carrier protein] + 2 Reduced ferredoxin + Oxygen + 2 H+ <=> Oleoyl-[acyl-carrier protein] + 2 Oxidized ferredoxin + 2 H2O (R03370, EC 1.14.19.2). Catalysed by acyl-[acyl-carrier protein] desaturase: MJO54_04880, MJO54_19855; acyl-[acyl-carrier protein] desaturase: MJO54_05970.
Hexadecanoyl-[acp] => Palmitoyl-CoA. Hexadecanoyl-[acp] + CoA <=> Palmitoyl-CoA + Acyl-carrier protein (R10700, EC 2.3.1.-). Catalysed by fatty acid synthase, bacteria type: MJO54_07490.
Links Stearoyl-CoA and Oleoyl-CoA. Stearoyl-CoA + NADPH + H+ + Oxygen <=> Oleoyl-CoA + NADP+ + 2 H2O (R12048, EC 1.14.19.-). Catalysed by NADPH-dependent stearoyl-CoA 9-desaturase: MJO54_00410, MJO54_16855; stearoyl-CoA 9-desaturase NADPH oxidoreductase: MJO54_00405, MJO54_16860.

Name of this pathway: Fatty acid metabolism - Mycolicibacter virginiensis
KEGG pathway mvm01212
Class: Pathway map

## Modules complete in this genome
beta-Oxidation, acyl-CoA synthesis (M00086)
Fatty acid biosynthesis, initiation (M00082)
Fatty acid biosynthesis, elongation (M00083)
beta-Oxidation (M00087)

## Related pathways
Citrate cycle (TCA cycle)
